One subsystem of Model Exported from COBRA Toolbox (hongzhonglu/yeast_GEM_multi_omics_analysis), a genome-scale metabolic model of Saccharomyces cerevisiae S288C: 16 reactions and 13 genes.

reaction | equation | compartment | EC | gene rule | PMID
aldehyde dehydrogenase (indole-3-acetaldehyde, NAD) | H2O + indol-3-ylacetaldehyde + NAD -> 2 H+ + indole-3-acetate + NADH | cytoplasm | - | ALD4 [YOR374W] | -
aldehyde dehydrogenase (indole-3-acetaldehyde, NADP) | H2O + indol-3-ylacetaldehyde + NADP(+) -> 2 H+ + indole-3-acetate + NADPH | cytoplasm | - | ALD5 [YER073W] or ALD4 [YOR374W] | -
indole-3-pyruvate decarboxylase | H+ + indole-3-pyruvate -> CO2 + indol-3-ylacetaldehyde | cytoplasm | - | PDC6 [YGR087C] or PDC1 [YLR044C] or PDC5 [YLR134W] | -
aldehyde dehydrogenase (indole-3-acetaldehyde, NADP) | H2O + indol-3-ylacetaldehyde + NADP(+) -> 2 H+ + indole-3-acetate + NADPH | cytoplasm | - | ALD6 [YPL061W] | -
Indole-3-acetaldehyde:NAD+ oxidoreductase | H2O + indol-3-ylacetaldehyde + NAD -> 2 H+ + indole-3-acetate + NADH | cytoplasm | - | HFD1 [YMR110C] | -
L-tryptophan:oxygen 2,3-oxidoreductase (decyclizing) | L-tryptophan + oxygen -> N-formyl-L-kynurenine | cytoplasm | - | BNA2 [YJR078W] | -
N-formyl-L-kynurenine amidohydrolase | H2O + N-formyl-L-kynurenine -> formate + H+ + L-kynurenine | cytoplasm | - | BNA7 [YDR428C] | -
kynurenine 3-monooxygenase | H+ + L-kynurenine + NADPH + oxygen -> 3-hydroxy-L-kynurenine + H2O + NADP(+) | cytoplasm | - | BNA4 [YBL098W] | -
3-hydroxy-L-kynurenine hydrolase | 3-hydroxy-L-kynurenine + H2O -> 3-hydroxyanthranilate + H+ + L-alanine | cytoplasm | - | BNA5 [YLR231C] | -
3-hydroxyanthranilate 3,4-dioxygenase | 3-hydroxyanthranilate + oxygen -> 2-amino-3-carboxymuconate-6-semialdehyde | cytoplasm | - | BNA1 [YJR025C] | -
spontaneous 2-amino-3-carboxymuconate-6-semialdehyde to quinolinate | 2-amino-3-carboxymuconate-6-semialdehyde -> H+ + H2O + quinolinate | cytoplasm | - | - | -
kynurenine aminotransferase | L-kynurenine + pyruvate <-> H2O + L-alanine + kynurenic acid | cytoplasm | - | BNA3 [YJL060W] | -
spontaneous kynurenic acid to quinaldic acid | 2 H+ + NADPH + kynurenic acid -> H2O + NADP(+) + quinaldic acid | cytoplasm | - | - | -
3-hydroxykynurenine aminotransferase (2-oxoglutarate) | 2-oxoglutarate + 3-hydroxy-L-kynurenine -> H2O + L-glutamate + xanthurenate | cytoplasm | - | BNA3 [YJL060W] | -
kynurenine aminotransferase (2-oxoglutarate) | 2-oxoglutarate + L-kynurenine -> L-glutamate + 4-(2-aminophenyl)-2,4-dioxobutanoate | cytoplasm | - | BNA3 [YJL060W] | -
5-Hydroxyindoleacetaldehyde:NAD+ oxidoreductase | H2O + NAD + 5-Hydroxyindoleacetaldehyde <-> 2 H+ + NADH + 5-Hydroxyindoleacetate | cytoplasm | - | HFD1 [YMR110C] | -

Subsystem: Tryptophan metabolism